One subsystem of AGORA2 Escherichia coli SEPT362, a genome-scale metabolic model of Escherichia coli SEPT362, version 2.01: 36 reactions and 23 genes.

reaction | equation | compartment | EC | gene rule | PMID
Ethanolamine ammonia-lyase | Ethanolamine => Acetaldehyde + Ammonium | cytosol | 4.3.1.7 | A364_RS12655 or A364_RS12660 | -
glucosamine-1-phosphate N-acetyltransferase | Acetyl-CoA + D-Glucosamine 1-phosphate => N-Acetyl-D-glucosamine 1-phosphate + CoA + H+ | cytosol | 2.3.1.157 | 1196033.3.3986_5_4.peg | -
glutamine synthetase (uaaAgld) | ATP + Ammonium + Undecaprenyl-diphospho-N-acetylmuramoyl-(N-acetylglucosamine)-L-alanyl-D-glutamyl-L-lysyl-D-alanyl-D-alanine => ADP + H+ + phosphate + Undecaprenyl-diphospho-N-acetylmuramoyl-(N-acetylglucosamine)-L-alanyl-D-glutaminyl-L-lysyl-D-alanyl-D-alanine | cytosol | 6.3.1.2 | A364_RS05165 | -
3-hydroxybutyryl-CoA dehydrogenase | 3-hydroxyadipyl-CoA + NAD+ => 2 H+ + NADH + 3-Oxoadipyl-CoA | cytosol | 1.1.1.157 | - | -
Hexadecanoyl(palmitoyl)-glycerol-3-phosphate O-acyltransferase | Glycerol 3-phosphate + fa6coa,Iso-C16:0 CoA Isohexadecanoyl-CoA <=> 1-hexadecanoyl-sn-glycerol 3-phosphate + CoA | cytosol | - | A364_RS04245 or (A364_RS09360 and A364_RS18805) | -
phosphoglucosamine mutase | D-Glucosamine 1-phosphate <=> D-Glucosamine 6-phosphate | cytosol | 5.4.2.10 | 1196033.3.3390_3.peg | -
Stearoyl-glycerol-3-phosphate O-acyltransferase | Glycerol 3-phosphate + Stearoyl-CoA (n-C18:0CoA) => 1-octadecanoyl-sn-glycerol 3-phosphate + CoA | cytosol | - | A364_RS04245 or (A364_RS18805 and A364_RS09360) | -
Tetradecanoyl-CoA(myristoyl)-glycerol-3-phosphate O-acyltransferase | Glycerol 3-phosphate + Tetradecanoyl-CoA (n-C14:0CoA) <=> 1-tetradecanoyl-sn-glycerol 3-phosphate + CoA | cytosol | - | A364_RS04245 or (A364_RS09360 and A364_RS18805) | -
dTDP-4-amino-4,6-dideoxy-D-glucose transaminase | dTDP-4-dehydro-6-deoxy-alpha-D-glucose(2-) + L-glutamate => 2-Oxoglutarate + dTDP-4-amino-4,6-dideoxy-D-galactose | cytosol | 2.6.1.59 | A364_RS05640 | -
dTDP-4-amino-4,6-dideoxy-D-glucose acetyltransferase | Acetyl-CoA + dTDP-4-amino-4,6-dideoxy-D-galactose => CoA + dTDP-4-acetamido-4,6-dideoxy-D-galactose + H+ | cytosol | 2.3.1.210 | A364_RS05645 | -
DTDP-4-Dehydrorhamnose 3, 5-Epimerase | dTDP-4-dehydro-6-deoxy-alpha-D-glucose(2-) => dTDP-4-dehydro-6-deoxy-L-mannose(2-) | cytosol | 5.1.3.13 | A364_RS14575 | -
myristoyl-lipoteichoic acid synthesis (n=24), linked, N-acetylglucosamine substituted | Myristoyllipoteichoic acid (n=24), linked, unsubstituted + 24 UDP-N-acetyl-alpha-D-glucosamine(2-) <=> 24 H+ + Myristoyllipoteichoic acid (n=24), linked, N-acetyl-D-glucosamine + 24 UDP | cytosol | 2.7.8.- | A364_RS05675 | -
palmitoyl-lipoteichoic acid synthesis (n=24), linked, N-acetylglucosamine substituted | Palmitoyllipoteichoic acid (n=24), linked, unsubstituted + 24 UDP-N-acetyl-alpha-D-glucosamine(2-) <=> 24 H+ + Palmitoyllipoteichoic acid (n=24), linked, N-acetyl-D-glucosamine + 24 UDP | cytosol | 2.7.8.- | A364_RS05675 | -
stearoyl-lipoteichoic acid synthesis (n=24), linked, N-acetylglucosamine substituted | Stearoyllipoteichoic acid (n=24), linked, unsubstituted + 24 UDP-N-acetyl-alpha-D-glucosamine(2-) <=> 24 H+ + Stearoyllipoteichoic acid (n=24), linked, N-acetyl-D-glucosamine + 24 UDP | cytosol | 2.7.8.- | A364_RS05675 | -
anteisopentadecanoyl-lipoteichoic acid synthesis (n=24), linked, N-acetylglucosamine substituted | Anteisopentadecanoyllipoteichoic acid (n=24), linked, unsubstituted + 24 UDP-N-acetyl-alpha-D-glucosamine(2-) <=> Anteisopentadecanoyllipoteichoic acid (n=24), linked, N-acetyl-D-glucosamine + 24 H+ + 24 UDP | cytosol | 2.7.8.- | A364_RS05675 | -
anteisoheptadecanoyl-lipoteichoic acid synthesis (n=24), linked, N-acetylglucosamine substituted | Anteisoheptadecanoyllipoteichoic acid (n=24), linked, unsubstituted + 24 UDP-N-acetyl-alpha-D-glucosamine(2-) <=> Anteisoheptadecanoyllipoteichoic acid (n=24), linked, N-acetyl-D-glucosamine + 24 H+ + 24 UDP | cytosol | 2.7.8.- | A364_RS05675 | -
isotetradecanoyl-lipoteichoic acid synthesis (n=24), linked, N-acetylglucosamine substituted | Isotetradecanoyllipoteichoic acid (n=24), linked, unsubstituted + 24 UDP-N-acetyl-alpha-D-glucosamine(2-) <=> 24 H+ + Isotetradecanoyllipoteichoic acid (n=24), linked, N-acetyl-D-glucosamine + 24 UDP | cytosol | 2.7.8.- | A364_RS05675 | -
isopentadecanoyl-lipoteichoic acid synthesis (n=24), linked, N-acetylglucosamine substituted | Isopentadecanoyllipoteichoic acid (n=24), linked, unsubstituted + 24 UDP-N-acetyl-alpha-D-glucosamine(2-) <=> 24 H+ + Isopentadecanoyllipoteichoic acid (n=24), linked, N-acetyl-D-glucosamine + 24 UDP | cytosol | 2.7.8.- | A364_RS05675 | -
isohexadecanoyl-lipoteichoic acid synthesis (n=24), linked, N-acetylglucosamine substituted | Isohexadecanoyllipoteichoic acid (n=24), linked, unsubstituted + 24 UDP-N-acetyl-alpha-D-glucosamine(2-) <=> 24 H+ + Isohexadecanoyllipoteichoic acid (n=24), linked, N-acetyl-D-glucosamine + 24 UDP | cytosol | 2.7.8.- | A364_RS05675 | -
isoheptadecanoyl-lipoteichoic acid synthesis (n=24), linked, N-acetylglucosamine substituted | Isoheptadecanoyllipoteichoic acid (n=24), linked, unsubstituted + 24 UDP-N-acetyl-alpha-D-glucosamine(2-) <=> 24 H+ + Isoheptadecanoyllipoteichoic acid (n=24), linked, N-acetyl-D-glucosamine + 24 UDP | cytosol | 2.7.8.- | A364_RS05675 | -
UDP-N-acetylenolpyruvoylglucosamine reductase | H+ + NADPH + UDP-N-acetyl-3-O-(1-carboxyvinyl)-D-glucosamine => NADP+ + UDP-N-acetylmuramate | cytosol | 1.1.1.158 | A364_RS04595 | -
UDP-N-acetylmuramoyl-L-alanine synthetase | L-alanine + ATP + UDP-N-acetylmuramate => ADP + H+ + phosphate + UDP-N-acetylmuramoyl-L-alanine | cytosol | 6.3.2.8 | A364_RS23760 | -
UDP-N-acetylmuramoyl-L-alanyl-D-glutamate synthetase | ATP + D-Glutamate + UDP-N-acetylmuramoyl-L-alanine => ADP + H+ + phosphate + UDP-N-acetylmuramoyl-L-alanyl-D-glutamate | cytosol | 6.3.2.9 | A364_RS23775 | -
UDP-N-acetylmuramoyl-L-alanyl-D-glutamyl-meso-2,6-diaminopimelate synthetase | meso-2,6-Diaminoheptanedioate + ATP + UDP-N-acetylmuramoyl-L-alanyl-D-glutamate => ADP + H+ + phosphate + UDP-N-acetylmuramoyl-L-alanyl-D-gamma-glutamyl-meso-2,6-diaminopimelate | cytosol | 6.3.2.13 | A364_RS23790 | -
UDP-N-acetylmuramoyl-L-alanyl-D-glutamyl-meso-2,6-diaminopimeloyl-D-alanyl-D-alanine synthetase | D-Alanyl-D-alanine + ATP + UDP-N-acetylmuramoyl-L-alanyl-D-gamma-glutamyl-meso-2,6-diaminopimelate => ADP + H+ + phosphate + UDP-N-acetylmuramoyl-L-alanyl-D-glutamyl-meso-2,6-diaminopimeloyl-D-alanyl-D-alanine | cytosol | 6.3.2.15 | - | -
phospho-N-acetylmuramoyl-pentapeptide-transferase (meso-2,6-diaminopimelate) | Undecaprenyl phosphate + UDP-N-acetylmuramoyl-L-alanyl-D-glutamyl-meso-2,6-diaminopimeloyl-D-alanyl-D-alanine => Undecaprenyl-diphospho-N-acetylmuramoyl-L-alanyl-D-glutamyl-meso-2,6-diaminopimeloyl-D-alanyl-D-alanine + UMP | cytosol | 2.7.8.13 | A364_RS23780 | -
UDP-N-acetylglucosamine-N-acetylmuramyl-(pentapeptide)pyrophosphoryl-undecaprenol N-acetylglucosamine transferase | UDP-N-acetyl-alpha-D-glucosamine(2-) + Undecaprenyl-diphospho-N-acetylmuramoyl-L-alanyl-D-glutamyl-meso-2,6-diaminopimeloyl-D-alanyl-D-alanine => H+ + Undecaprenyl-diphospho-N-acetylmuramoyl-(N-acetylglucosamine)-L-ala-D-glu-meso-2,6-diaminopimeloyl-D-ala-D-ala + UDP | cytosol | 2.4.1.227 | A364_RS23765 | -
glutamine synthetase (uaagmda) | ATP + Ammonium + Undecaprenyl-diphospho-N-acetylmuramoyl-(N-acetylglucosamine)-L-ala-D-glu-meso-2,6-diaminopimeloyl-D-ala-D-ala => ADP + H+ + phosphate + Undecaprenyl-diphospho-N-acetylmuramoyl-(N-acetylglucosamine)-L-alanyl-D-glutaminyl-meso-2,6-diaminopimeloyl-D-alanyl-D-alanine | cytosol | 6.3.1.2 | A364_RS05165 | -
Peptidoglycan subunit synthesis | Peptidoglycan polymer (n-1 subunits) + H+ + Undecaprenyl-diphospho-N-acetylmuramoyl-(N-acetylglucosamine)-L-ala-D-glu-meso-2,6-diaminopimeloyl-D-ala-D-ala => Peptidoglycan polymer (n subunits) + CO2 + Undecaprenyl diphosphate | cytosol | - | A364_RS23470 or A364_RS07740 | -
undecaprenyl-diphosphatase | H2O + Undecaprenyl diphosphate => H+ + phosphate + Undecaprenyl phosphate | cytosol | 3.6.1.27 | A364_RS09370 | -
UDP-N-acetylglucosamine:undecaprenylphosphate N-acetylglucosamine -1-phosphate transferase | UDP-N-acetyl-alpha-D-glucosamine(2-) + Undecaprenyl phosphate => UMP + Undecaprenyl diphospho N-acetyl-glucosamine | cytosol | 2.7.8.33 | A364_RS05675 | -
phospho-N-acetylmuramoyl-pentapeptide-transferase (gamma-glutamate) | UDP-N-acetylmuramoyl-L-alanyl-gamma-D-glutamyl-L-lysyl-D-alanyl-D-alanine + Undecaprenyl phosphate => Undecaprenyl-diphospho-N-acetylmuramoyl-L-alanyl-gamma-D-glutamyl-L-lysyl-D-alanyl-D-alanine + UMP | cytosol | 2.7.8.13 | A364_RS23780 | -
UDP-N-acetylglucosamine-N-acetylmuramyl-(pentapeptide)pyrophosphoryl-undecaprenol N-acetylglucosamine transferase | Undecaprenyl-diphospho-N-acetylmuramoyl-L-alanyl-gamma-D-glutamyl-L-lysyl-D-alanyl-D-alanine + UDP-N-acetyl-alpha-D-glucosamine(2-) => H+ + Undecaprenyl-diphospho-N-acetylmuramoyl-(N-acetylglucosamine)-L-alanyl-gamma-D-glutamyl-L-lysyl-D-alanyl-D-alanine + UDP | cytosol | 2.4.1.227 | A364_RS23765 | -
glutamine synthetase (uaaGgla) | ATP + Ammonium + Undecaprenyl-diphospho-N-acetylmuramoyl-(N-acetylglucosamine)-L-alanyl-gamma-D-glutamyl-L-lysyl-D-alanyl-D-alanine => ADP + H+ + phosphate + Undecaprenyl-diphospho-N-acetylmuramoyl-(N-acetylglucosamine)-L-alanyl-D-isoglutaminyl-L-lysyl-D-alanyl-D-alanine | cytosol | 6.3.1.2 | A364_RS05165 | -
Undecaprenyl diphosphate synthase | Farnesyl diphosphate + 8 Isopentenyl diphosphate => 8 Diphosphate + Undecaprenyl diphosphate | cytosol | 2.5.1.31 | A364_RS23350 | -
URFGTT | 2-Octaprenyl-6-methoxy-1,4-benzoquinone + S-Adenosyl-L-methionine => 2-Octaprenyl-3-methyl-6-methoxy-1,4-benzoquinone + S-Adenosyl-L-homocysteine + H+ | cytosol | 2.1.1.- | 1196033.3.4097_13.peg | -

Subsystem: Cell wall biosynthesis